Citrate cycle (TCA cycle) in Methanoplanus petrolearius (strain DSM 11571 / OCM 486 / SEBR 4847)
Subsystem of Path2Models BMID000000141694, a genome-scale metabolic model of Methanoplanus petrolearius (strain DSM 11571 / OCM 486 / SEBR 4847). It holds 22 reactions and 38 genes.
The model assigns no subsystems; reactions are grouped by the KEGG pathway of their KEGG reaction, so a group may be only a fragment of its pathway. Arrows are two-way because the pipeline did not curate directions.

1. oxalosuccinate carboxy-lyase (2-oxoglutarate-forming), EC 1.1.1.41, 1.1.1.42, 4.1.1.-
   H(+) + oxalatosuccinate(3-) <-> CO(2) + 2-oxoglutarate  (intracellular)

2. 2-oxoglutarate:ferredoxin oxidoreductase (decarboxylating), EC 1.2.7.3
   2 H(+) + CO(2) + 2 reduced ferredoxin + succinyl-CoA(5-) <-> CoA + 2 oxidized ferredoxin + 2-oxoglutarate  (intracellular)
   Genes: MPET_RS09090 or MPET_RS09095 or MPET_RS11455 or MPET_RS11460 or MPET_RS11465 or MPET_RS11470 or MPET_RS13115

3. R00621, EC 1.2.4.2
   2 H(+) + 2-oxoglutarate + Thiamine diphosphate <-> CO(2) + 3-Carboxy-1-hydroxypropyl-ThPP  (intracellular)
   Genes: MPET_RS09090 or MPET_RS09095 or MPET_RS11455 or MPET_RS11460 or MPET_RS11465 or MPET_RS11470 or MPET_RS13115

4. R03316, EC 1.2.4.2
   [Dihydrolipoyllysine-residue succinyltransferase] S-succinyldihydrolipoyllysine + Thiamine diphosphate <-> 3-Carboxy-1-hydroxypropyl-ThPP + Enzyme N6-(lipoyl)lysine  (intracellular)
   Genes: MPET_RS09090 or MPET_RS09095 or MPET_RS11455 or MPET_RS11460 or MPET_RS11465 or MPET_RS11470 or MPET_RS13115

5. enzyme N6-(dihydrolipoyl)lysine:NAD+ oxidoreductase, EC 1.8.1.4
   H(+) + NADH(2-) + Enzyme N6-(lipoyl)lysine <-> dihydrolipoylprotein + NAD(+)  (intracellular)
   Genes: MPET_RS13115 or MPET_RS09090 or MPET_RS09095 or MPET_RS11455 or MPET_RS11460 or MPET_RS11465 or MPET_RS11470 or MPET_RS02880 or porA or MPET_RS02890 or MPET_RS02895 or MPET_RS13435 or porD or MPET_RS13445 or MPET_RS13450

6. succinyl-CoA:enzyme N6-(dihydrolipoyl)lysine S-succinyltransferase, EC 2.3.1.61
   dihydrolipoylprotein + succinyl-CoA(5-) <-> CoA + [Dihydrolipoyllysine-residue succinyltransferase] S-succinyldihydrolipoyllysine  (intracellular)
   Genes: MPET_RS09090 or MPET_RS09095 or MPET_RS11455 or MPET_RS11460 or MPET_RS11465 or MPET_RS11470 or MPET_RS13115

7. acetyl-CoA:enzyme N6-(dihydrolipoyl)lysine S-acetyltransferase, EC 2.3.1.12
   dihydrolipoylprotein + acetyl-CoA(4-) <-> CoA + [Dihydrolipoyllysine-residue acetyltransferase] S-acetyldihydrolipoyllysine  (intracellular)
   Genes: MPET_RS13115 or MPET_RS02880 or porA or MPET_RS02890 or MPET_RS02895 or MPET_RS13435 or porD or MPET_RS13445 or MPET_RS13450

8. R03270, EC 1.2.4.1
   H(+) + [Dihydrolipoyllysine-residue acetyltransferase] S-acetyldihydrolipoyllysine + Thiamine diphosphate <-> 2-Hydroxyethyl-ThPP + Enzyme N6-(lipoyl)lysine  (intracellular)
   Genes: MPET_RS13115 or MPET_RS02880 or porA or MPET_RS02890 or MPET_RS02895 or MPET_RS13435 or porD or MPET_RS13445 or MPET_RS13450

9. pyruvate:thiamin diphosphate acetaldehydetransferase (decarboxylating), EC 1.2.4.1, 2.2.1.6, 4.1.1.1
   H(+) + H(+) + pyruvate + Thiamine diphosphate <-> CO(2) + 2-Hydroxyethyl-ThPP  (intracellular)
   Genes: ilvB or ilvN or MPET_RS06955 or MPET_RS13115 or MPET_RS02880 or porA or MPET_RS02890 or MPET_RS02895 or MPET_RS13435 or porD or MPET_RS13445 or MPET_RS13450

10. pyruvate:ferredoxin 2-oxidoreductase (CoA-acetylating), EC 1.2.7.-, 1.2.7.1
   H(+) + CO(2) + reduced ferredoxin + acetyl-CoA(4-) <-> CoA + oxidized ferredoxin + pyruvate  (intracellular)
   Genes: MPET_RS02880 or porA or MPET_RS02890 or MPET_RS02895 or MPET_RS13435 or porD or MPET_RS13445 or MPET_RS13450 or MPET_RS13115 or MetaCyc_GHOF_580_MONOMER or MetaCyc_GHOF_581_MONOMER or MetaCyc_GHOF_2319_MONOMER or MetaCyc_GHOF_2720_MONOMER or MetaCyc_GHOF_2721_MONOMER or MetaCyc_GHOF_2739_MONOMER

11. Pyruvate:carbon-dioxide ligase (ADP-forming), EC 6.4.1.1
   pyruvate + ATP + bicarbonate <-> H(+) + oxaloacetate + ADP + phosphate  (intracellular)
   Genes: MPET_RS08650 or MPET_RS08655 or MetaCyc_GHOF_1746_MONOMER

12. (S)-malate:NAD+ oxidoreductase, EC 1.1.1.299, 1.1.1.37, 1.1.1.38
   H(+) + NADH(2-) + oxaloacetate <-> NAD(+) + (S)-malate  (intracellular)
   Genes: MPET_RS00830 or MPET_RS09740

13. (S)-malate hydro-lyase (fumarate-forming), EC 4.2.1.2
   H2O + fumarate(2-) <-> (S)-malate  (intracellular)
   Genes: fumC or MPET_RS11475 or MPET_RS11480 or MetaCyc_GHOF_1118_MONOMER

14. ATP:oxaloacetate carboxy-lyase (transphosphorylating;phosphoenolpyruvate-forming), EC 4.1.1.49
   CO(2) + ADP + phosphoenolpyruvate <-> ATP + oxaloacetate  (intracellular)
   Genes: ppcA

15. GTP:oxaloacetate carboxy-lyase (adding GTP;phosphoenolpyruvate-forming), EC 4.1.1.32
   H(+) + oxaloacetate + GTP <-> CO(2) + GDP(2-) + phosphoenolpyruvate  (intracellular)
   Genes: ppcA

16. ITP:oxaloacetate carboxy-lyase (adding ITP; phosphoenolpyruvate-forming), EC 4.1.1.32, 4.1.1.49
   H(+) + CO(2) + phosphoenolpyruvate + IDP <-> ITP(3-) + oxaloacetate  (intracellular)
   Genes: ppcA

17. Succinate:CoA ligase (IDP-forming), EC 6.2.1.4
   H(+) + phosphate + IDP + succinyl-CoA(5-) <-> CoA + succinate(2-) + ITP(3-)  (intracellular)
   Genes: sucD or MPET_RS11450

18. Succinate:CoA ligase (ADP-forming), EC 6.2.1.4, 6.2.1.5
   ADP + phosphate + succinyl-CoA(5-) <-> CoA + succinate(2-) + ATP  (intracellular)
   Genes: sucD or MPET_RS11450

19. Succinate:CoA ligase (GDP-forming), EC 6.2.1.4
   H(+) + CoA + succinate(2-) + GTP <-> GDP(2-) + phosphate + succinyl-CoA(5-)  (intracellular)
   Genes: sucD or MPET_RS11450

20. Succinate:ubiquinone oxidoreductase, EC 1.3.5.1
   succinate(2-) + Ubiquinone <-> Ubiquinol + fumarate(2-)  (intracellular)
   Genes: tfrB or tfrA

21. acetyl-CoA:oxaloacetate C-acetyltransferase (thioester-hydrolysing), EC 2.3.3.1, 2.3.3.3, 4.1.3.7
   H2O + acetyl-CoA(4-) + oxaloacetate <-> H(+) + CoA + citrate  (intracellular)

22. citrate hydro-lyase (cis-aconitate-forming), EC 4.2.1.3, 4.2.1.4
   H2O + cis-aconitate(3-) <-> citrate  (intracellular)